# Biosynthesis of cofactors - Bacillus sp. LM 4-2 (part 1 of 2)
KEGG pathway balm01240
Organism: Bacillus sp. LM 4-2 (Prokaryotes > Bacteria > Bacilli > Bacillus)
Genes are placed on KEGG's reference pathway by orthology. The organism may not use every step.
Class: Pathway map

[Riboflavin biosynthesis, plants and bacteria, GTP => riboflavin/FMN/FAD (module M00125, complete in this genome)]
1) GTP => 2,5-Diamino-6-(5-phospho-D-ribosylamino)pyrimidin-4(3H)-one. GTP + 4 H2O <=> Formate + 2,5-Diamino-6-(5-phospho-D-ribosylamino)pyrimidin-4(3H)-one + 2 Orthophosphate (R00425, EC 3.5.4.25). Catalysed by 3,4-dihydroxy 2-butanone 4-phosphate synthase / GTP cyclohydrolase II: BsLM_2272.
2) 2,5-Diamino-6-(5-phospho-D-ribosylamino)pyrimidin-4(3H)-one => 5-Amino-6-(5'-phosphoribosylamino)uracil. 2,5-Diamino-6-(5-phospho-D-ribosylamino)pyrimidin-4(3H)-one + H2O <=> 5-Amino-6-(5'-phosphoribosylamino)uracil + Ammonia (R03459, EC 3.5.4.26). Catalysed by diaminohydroxyphosphoribosylaminopyrimidine deaminase / 5-amino-6-(5-phosphoribosylamino)uracil reductase: BsLM_2274.
3) 5-Amino-6-(5'-phosphoribosylamino)uracil => 5-Amino-6-(5'-phospho-D-ribitylamino)uracil. 5-Amino-6-(5'-phospho-D-ribitylamino)uracil + NADP+ <=> 5-Amino-6-(5'-phosphoribosylamino)uracil + NADPH + H+ (R03458, EC 1.1.1.193). Catalysed by diaminohydroxyphosphoribosylaminopyrimidine deaminase / 5-amino-6-(5-phosphoribosylamino)uracil reductase: BsLM_2274.
4) 5-Amino-6-(5'-phospho-D-ribitylamino)uracil => 5-Amino-6-(1-D-ribitylamino)uracil. 5-Amino-6-(5'-phospho-D-ribitylamino)uracil + H2O <=> 5-Amino-6-(1-D-ribitylamino)uracil + Orthophosphate (R07280, EC 3.1.3.104). Catalysed by 5-amino-6-(5-phospho-D-ribitylamino)uracil phosphatase: BsLM_0427, BsLM_1163, BsLM_3602.
5) New starting compound: D-Ribulose 5-phosphate => L-3,4-Dihydroxybutan-2-one 4-phosphate. D-Ribulose 5-phosphate <=> L-3,4-Dihydroxybutan-2-one 4-phosphate + Formate (R07281, EC 4.1.99.12). Catalysed by 3,4-dihydroxy 2-butanone 4-phosphate synthase / GTP cyclohydrolase II: BsLM_2272.
6) 5-Amino-6-(1-D-ribitylamino)uracil + L-3,4-Dihydroxybutan-2-one 4-phosphate => 6,7-Dimethyl-8-(D-ribityl)lumazine. 5-Amino-6-(1-D-ribitylamino)uracil + L-3,4-Dihydroxybutan-2-one 4-phosphate <=> 6,7-Dimethyl-8-(D-ribityl)lumazine + 2 H2O + Orthophosphate (R04457, EC 2.5.1.78). Catalysed by 6,7-dimethyl-8-ribityllumazine synthase: BsLM_2271.
7) 6,7-Dimethyl-8-(D-ribityl)lumazine => Riboflavin. 2 6,7-Dimethyl-8-(D-ribityl)lumazine <=> Riboflavin + 5-Amino-6-(1-D-ribitylamino)uracil (R00066, EC 2.5.1.9). Catalysed by riboflavin synthase: BsLM_2273.
8) Riboflavin => FMN. ATP + Riboflavin <=> ADP + FMN (R00549, EC 2.7.1.26). Catalysed by riboflavin kinase: BsLM_2913; riboflavin kinase / FMN adenylyltransferase: BsLM_1765.
9) FMN => FAD. ATP + FMN <=> Diphosphate + FAD (R00161, EC 2.7.7.2). Catalysed by riboflavin kinase / FMN adenylyltransferase: BsLM_1765.

[Menaquinone biosynthesis, chorismate (+ polyprenyl-PP) => menaquinol (module M00116, complete in this genome)]
1) Chorismate <=> Isochorismate (R01717, EC 5.4.4.2). Catalysed by menaquinone-specific isochorismate synthase: BsLM_3069.
2) Isochorismate => 2-Succinyl-5-enolpyruvyl-6-hydroxy-3-cyclohexene-1-carboxylate. Isochorismate + 2-Oxoglutarate <=> 2-Succinyl-5-enolpyruvyl-6-hydroxy-3-cyclohexene-1-carboxylate + CO2 (R08165, EC 2.2.1.9). Catalysed by 2-succinyl-5-enolpyruvyl-6-hydroxy-3-cyclohexene-1-carboxylate synthase: BsLM_3068.
3) 2-Succinyl-5-enolpyruvyl-6-hydroxy-3-cyclohexene-1-carboxylate => (1R,6R)-6-Hydroxy-2-succinylcyclohexa-2,4-diene-1-carboxylate. 2-Succinyl-5-enolpyruvyl-6-hydroxy-3-cyclohexene-1-carboxylate <=> (1R,6R)-6-Hydroxy-2-succinylcyclohexa-2,4-diene-1-carboxylate + Pyruvate (R08166, EC 4.2.99.20). Catalysed by 2-succinyl-6-hydroxy-2,4-cyclohexadiene-1-carboxylate synthase: BsLM_3067.
4) (1R,6R)-6-Hydroxy-2-succinylcyclohexa-2,4-diene-1-carboxylate => 2-Succinylbenzoate. 2-Succinylbenzoate + H2O <=> (1R,6R)-6-Hydroxy-2-succinylcyclohexa-2,4-diene-1-carboxylate (R04031, EC 4.2.1.113). Catalysed by o-succinylbenzoate synthase: BsLM_3064.
5) 2-Succinylbenzoate => 2-Succinylbenzoyl-CoA. ATP + 2-Succinylbenzoate + CoA <=> AMP + Diphosphate + 2-Succinylbenzoyl-CoA (R04030, EC 6.2.1.26). Catalysed by o-succinylbenzoate---CoA ligase: BsLM_3065.
6) 2-Succinylbenzoyl-CoA => 1,4-Dihydroxy-2-naphthoyl-CoA. 2-Succinylbenzoyl-CoA <=> 1,4-Dihydroxy-2-naphthoyl-CoA + H2O (R07263, EC 4.1.3.36). Catalysed by naphthoate synthase: BsLM_3066.
7) 1,4-Dihydroxy-2-naphthoyl-CoA => 1,4-Dihydroxy-2-naphthoate. 1,4-Dihydroxy-2-naphthoyl-CoA + H2O <=> 1,4-Dihydroxy-2-naphthoate + CoA (R07262, EC 3.1.2.28). Catalysed by 1,4-dihydroxy-2-naphthoyl-CoA hydrolase: BsLM_3162.
8) 1,4-Dihydroxy-2-naphthoate + all-trans-Polyprenyl diphosphate => Demethylmenaquinol. all-trans-Polyprenyl diphosphate + 1,4-Dihydroxy-2-naphthoate <=> Demethylmenaquinol + Diphosphate + CO2 (R10757, EC 2.5.1.74). Catalysed by 1,4-dihydroxy-2-naphthoate polyprenyltransferase: BsLM_3886.
9) Demethylmenaquinol => Menaquinol. Demethylmenaquinol + S-Adenosyl-L-methionine <=> Menaquinol + S-Adenosyl-L-homocysteine (R09736, EC 2.1.1.163). Catalysed by demethylmenaquinone methyltransferase / 2-methoxy-6-polyprenyl-1,4-benzoquinol methylase: BsLM_2219.

[Heme biosynthesis, bacteria, glutamyl-tRNA => coproporphyrin III => heme (module M00926, complete in this genome)]
1) L-Glutamyl-tRNA(Glu) => (S)-4-Amino-5-oxopentanoate. L-Glutamyl-tRNA(Glu) + NADPH + H+ <=> (S)-4-Amino-5-oxopentanoate + tRNA(Glu) + NADP+ (R04109, EC 1.2.1.70). Catalysed by glutamyl-tRNA reductase: BsLM_2794.
2) (S)-4-Amino-5-oxopentanoate => 5-Aminolevulinate. 5-Aminolevulinate <=> (S)-4-Amino-5-oxopentanoate (R02272, EC 5.4.3.8). Catalysed by glutamate-1-semialdehyde 2,1-aminomutase: BsLM_0906, BsLM_2789.
3) 5-Aminolevulinate => Porphobilinogen. 2 5-Aminolevulinate <=> Porphobilinogen + 2 H2O (R00036, EC 4.2.1.24). Catalysed by porphobilinogen synthase: BsLM_2790.
4) Porphobilinogen => Hydroxymethylbilane. 4 Porphobilinogen + H2O <=> Hydroxymethylbilane + 4 Ammonia (R00084, EC 2.5.1.61). Catalysed by hydroxymethylbilane synthase: BsLM_2792.
5) Hydroxymethylbilane => Uroporphyrinogen III. Hydroxymethylbilane <=> Uroporphyrinogen III + H2O (R03165, EC 4.2.1.75). Catalysed by uroporphyrinogen-III synthase: BsLM_1286, BsLM_2791; uroporphyrinogen III methyltransferase / synthase: BsLM_0341.
6) Uroporphyrinogen III => Coproporphyrinogen III. Uroporphyrinogen III <=> Coproporphyrinogen III + 4 CO2 (R03197, EC 4.1.1.37). Catalysed by uroporphyrinogen decarboxylase: BsLM_1053.
7) Coproporphyrinogen III => Coproporphyrin III. Coproporphyrinogen III + 3 Oxygen <=> Coproporphyrin III + 3 Hydrogen peroxide (R04178, EC 1.3.3.15). Catalysed by protoporphyrinogen/coproporphyrinogen III oxidase: BsLM_1056.
8) Coproporphyrin III => Fe-coproporphyrin III. Fe-coproporphyrin III + 2 H+ <=> Coproporphyrin III + Fe2+ (R11329, EC 4.99.1.9). Catalysed by protoporphyrin/coproporphyrin ferrochelatase: BsLM_1055.
9) Fe-coproporphyrin III => Heme. Fe-coproporphyrin III + 2 Hydrogen peroxide <=> Heme + 2 CO2 + 4 H2O (R11522, EC 1.3.98.5). Catalysed by hydrogen peroxide-dependent heme synthase: BsLM_3797.

[Thiamine biosynthesis, prokaryotes, AIR (+ DXP/glycine) => TMP/TPP (module M00895, complete in this genome)]
1) Sulfur-carrier protein => Adenylyl-[sulfur-carrier protein]. Sulfur-carrier protein + ATP <=> Adenylyl-[sulfur-carrier protein] + Diphosphate (R07459, EC 2.7.7.73). Catalysed by sulfur carrier protein ThiS adenylyltransferase: BsLM_1224.
2) Adenylyl-[sulfur-carrier protein] => Thiocarboxy-[sulfur-carrier protein]. [Enzyme]-S-sulfanylcysteine + Adenylyl-[sulfur-carrier protein] + Reduced acceptor <=> AMP + Thiocarboxy-[sulfur-carrier protein] + [Enzyme]-cysteine + Acceptor (R07461, EC 2.8.1.4). Catalysed by tRNA uracil 4-sulfurtransferase: BsLM_2942.
3) New starting compound: Glycine => Iminoglycine. Glycine + Oxygen <=> Iminoglycine + Hydrogen peroxide (R07463, EC 1.4.3.19). Catalysed by glycine oxidase: BsLM_1221.
4) 1-Deoxy-D-xylulose 5-phosphate + Iminoglycine + Thiocarboxy-[sulfur-carrier protein] => 2-[(2R,5Z)-2-Carboxy-4-methylthiazol-5(2H)-ylidene]ethyl phosphate. 1-Deoxy-D-xylulose 5-phosphate + Iminoglycine + Thiocarboxy-[sulfur-carrier protein] <=> 2-[(2R,5Z)-2-Carboxy-4-methylthiazol-5(2H)-ylidene]ethyl phosphate + Sulfur-carrier protein + 2 H2O (R10247, EC 2.8.1.10). Catalysed by thiazole synthase: BsLM_1223.
5) 2-[(2R,5Z)-2-Carboxy-4-methylthiazol-5(2H)-ylidene]ethyl phosphate <=> 2-(2-Carboxy-4-methylthiazol-5-yl)ethyl phosphate (R09977, EC 5.3.99.10). Catalysed by thiazole tautomerase (transcriptional regulator TenI): BsLM_1220.
6) New starting compound: Aminoimidazole ribotide => 4-Amino-2-methyl-5-(phosphooxymethyl)pyrimidine. Aminoimidazole ribotide + S-Adenosyl-L-methionine <=> 4-Amino-2-methyl-5-(phosphooxymethyl)pyrimidine + 5'-Deoxyadenosine + L-Methionine + Formate + CO (R03472, EC 4.1.99.17). Catalysed by phosphomethylpyrimidine synthase: BsLM_0916.
7) 4-Amino-2-methyl-5-(phosphooxymethyl)pyrimidine => 4-Amino-5-hydroxymethyl-2-methylpyrimidine diphosphate. ATP + 4-Amino-2-methyl-5-(phosphooxymethyl)pyrimidine <=> ADP + 4-Amino-5-hydroxymethyl-2-methylpyrimidine diphosphate (R04509, EC 2.7.4.7). Catalysed by hydroxymethylpyrimidine/phosphomethylpyrimidine kinase: BsLM_1225.
8) 4-Amino-5-hydroxymethyl-2-methylpyrimidine diphosphate + 2-(2-Carboxy-4-methylthiazol-5-yl)ethyl phosphate => Thiamin monophosphate. 4-Amino-5-hydroxymethyl-2-methylpyrimidine diphosphate + 2-(2-Carboxy-4-methylthiazol-5-yl)ethyl phosphate <=> Thiamin monophosphate + Diphosphate + CO2 (R10712, EC 2.5.1.3). Catalysed by thiamine-phosphate pyrophosphorylase: BsLM_3861.
9) Thiamin monophosphate => Thiamin diphosphate. ATP + Thiamin monophosphate <=> ADP + Thiamin diphosphate (R00617, EC 2.7.4.16). Catalysed by thiamine-monophosphate kinase: BsLM_0617.

[Siroheme biosynthesis, glutamyl-tRNA => siroheme (module M00846, complete in this genome)]
1) L-Glutamyl-tRNA(Glu) => (S)-4-Amino-5-oxopentanoate. Reaction R04109 (BsLM_2794), as in step 1 of module M00926.
2) (S)-4-Amino-5-oxopentanoate => 5-Aminolevulinate. Reaction R02272 (BsLM_0906, BsLM_2789), as in step 2 of module M00926.
3) 5-Aminolevulinate => Porphobilinogen. Reaction R00036 (BsLM_2790), as in step 3 of module M00926.
4) Porphobilinogen => Hydroxymethylbilane. Reaction R00084 (BsLM_2792), as in step 4 of module M00926.
5) Hydroxymethylbilane => Uroporphyrinogen III. Reaction R03165 (BsLM_1286, BsLM_2791, BsLM_0341), as in step 5 of module M00926.
6) Uroporphyrinogen III => Precorrin 2. 2 S-Adenosyl-L-methionine + Uroporphyrinogen III <=> 2 S-Adenosyl-L-homocysteine + Precorrin 2 (R03194, EC 2.1.1.107). Catalysed by uroporphyrin-III C-methyltransferase: BsLM_1659; uroporphyrinogen III methyltransferase / synthase: BsLM_0341.
7) Precorrin 2 => Sirohydrochlorin. Precorrin 2 + NAD+ <=> Sirohydrochlorin + NADH + H+ (R03947, EC 1.3.1.76). Catalysed by precorrin-2 dehydrogenase: BsLM_1661.
8) Sirohydrochlorin => Siroheme. Siroheme + 2 H+ <=> Fe2+ + Sirohydrochlorin (R02864, EC 4.99.1.4). Catalysed by sirohydrochlorin ferrochelatase: BsLM_1660.

[Tetrahydrofolate biosynthesis, GTP => THF (module M00126, complete in this genome)]
1) GTP => Formamidopyrimidine nucleoside triphosphate. GTP + H2O <=> Formamidopyrimidine nucleoside triphosphate (R00428, EC 3.5.4.16). Catalysed by GTP cyclohydrolase IA: BsLM_2222; GTP cyclohydrolase IB: BsLM_0347.
2) Formamidopyrimidine nucleoside triphosphate => 2,5-Diaminopyrimidine nucleoside triphosphate. Formamidopyrimidine nucleoside triphosphate + H2O <=> 2,5-Diaminopyrimidine nucleoside triphosphate + Formate (R05046, EC 3.5.4.16). Catalysed by GTP cyclohydrolase IA: BsLM_2222; GTP cyclohydrolase IB: BsLM_0347.
3) 2,5-Diaminopyrimidine nucleoside triphosphate <=> 2,5-Diamino-6-(5'-triphosphoryl-3',4'-trihydroxy-2'-oxopentyl)-amino-4-oxopyrimidine (R05048, EC 3.5.4.16). Catalysed by GTP cyclohydrolase IA: BsLM_2222; GTP cyclohydrolase IB: BsLM_0347.
4) 2,5-Diamino-6-(5'-triphosphoryl-3',4'-trihydroxy-2'-oxopentyl)-amino-4-oxopyrimidine => 7,8-Dihydroneopterin 3'-triphosphate. 7,8-Dihydroneopterin 3'-triphosphate + H2O <=> 2,5-Diamino-6-(5'-triphosphoryl-3',4'-trihydroxy-2'-oxopentyl)-amino-4-oxopyrimidine (R04639, EC 3.5.4.16). Catalysed by GTP cyclohydrolase IA: BsLM_2222; GTP cyclohydrolase IB: BsLM_0347.
5) 7,8-Dihydroneopterin 3'-triphosphate => Dihydroneopterin phosphate. Reaction R04638. No gene is listed for this step.
6) Dihydroneopterin phosphate => 7,8-Dihydroneopterin. Reaction R04621. No gene is listed for this step.
Alternative to steps 5-6: 7,8-Dihydroneopterin 3'-triphosphate => 7,8-Dihydroneopterin. 7,8-Dihydroneopterin 3'-triphosphate + 3 H2O <=> 7,8-Dihydroneopterin + 3 Orthophosphate (R04620, EC 3.1.3.1). Catalysed by alkaline phosphatase: BsLM_0599, BsLM_0981; alkaline phosphatase D: BsLM_0273.
7) 7,8-Dihydroneopterin => 6-(Hydroxymethyl)-7,8-dihydropterin. 7,8-Dihydroneopterin <=> Glycolaldehyde + 6-(Hydroxymethyl)-7,8-dihydropterin (R03504, EC 4.1.2.25). Catalysed by 7,8-dihydroneopterin aldolase/epimerase/oxygenase: BsLM_0083.
8) 6-(Hydroxymethyl)-7,8-dihydropterin => 6-Hydroxymethyl-7,8-dihydropterin diphosphate. ATP + 6-(Hydroxymethyl)-7,8-dihydropterin <=> AMP + 6-Hydroxymethyl-7,8-dihydropterin diphosphate (R03503, EC 2.7.6.3). Catalysed by 2-amino-4-hydroxy-6-hydroxymethyldihydropteridine diphosphokinase: BsLM_0084.
9) From the product of step 7: 6-(Hydroxymethyl)-7,8-dihydropterin => Dihydropteroate. 6-(Hydroxymethyl)-7,8-dihydropterin + 4-Aminobenzoate <=> Dihydropteroate + H2O (R03066, EC 2.5.1.15). Catalysed by dihydropteroate synthase: BsLM_0082.
10) From the product of step 8: 6-Hydroxymethyl-7,8-dihydropterin diphosphate => Dihydropteroate. 6-Hydroxymethyl-7,8-dihydropterin diphosphate + 4-Aminobenzoate <=> Diphosphate + Dihydropteroate (R03067, EC 2.5.1.15). Catalysed by dihydropteroate synthase: BsLM_0082.
11) Dihydropteroate => Dihydrofolate. ATP + Dihydropteroate + L-Glutamate <=> ADP + Orthophosphate + Dihydrofolate (R02237, EC 6.3.2.12, 6.3.2.17). Catalysed by dihydrofolate synthase / folylpolyglutamate synthase: BsLM_2784.
12) Dihydrofolate <=> Tetrahydrofolate. Tetrahydrofolate + NAD+ <=> Dihydrofolate + NADH + H+ (R00936, EC 1.5.1.3). Catalysed by dihydrofolate reductase: BsLM_2123. Alternatively: Tetrahydrofolate + NADP+ <=> Dihydrofolate + NADPH + H+ (R00939, EC 1.5.1.3). Catalysed by dihydrofolate reductase: BsLM_2123.

[Pyrimidine ribonucleotide biosynthesis, UMP => UDP/UTP,CDP/CTP (module M00052, complete in this genome)]
1) UMP <=> UDP. ATP + UMP <=> ADP + UDP (R00158, EC 2.7.4.22). Catalysed by uridylate kinase: BsLM_1749.
2) UDP <=> UTP. ATP + UDP <=> ADP + UTP (R00156, EC 2.7.4.6). Catalysed by nucleoside-diphosphate kinase: BsLM_2217.
3) UTP => CTP. ATP + UTP + Ammonia <=> ADP + Orthophosphate + CTP (R00571, EC 6.3.4.2). Catalysed by CTP synthase: BsLM_3743. Alternatively: ATP + UTP + L-Glutamine + H2O <=> ADP + Orthophosphate + CTP + L-Glutamate (R00573, EC 6.3.4.2). Catalysed by CTP synthase: BsLM_3743.
4) CTP <=> CDP. ATP + CDP <=> ADP + CTP (R00570, EC 2.7.4.6). Catalysed by nucleoside-diphosphate kinase: BsLM_2217.

[NAD biosynthesis, aspartate => quinolinate => NAD (module M00115, complete in this genome)]
1) L-Aspartate => Iminoaspartate. L-Aspartate + Oxygen <=> Iminoaspartate + Hydrogen peroxide (R00481, EC 1.4.3.16). Catalysed by L-aspartate oxidase: BsLM_2762.
2) Iminoaspartate => Quinolinate. Quinolinate + 2 H2O + Orthophosphate <=> Iminoaspartate + Glycerone phosphate (R04292, EC 2.5.1.72). Catalysed by quinolinate synthase: BsLM_2760.
3) Quinolinate => Nicotinate D-ribonucleotide. Nicotinate D-ribonucleotide + Diphosphate + CO2 <=> Quinolinate + 5-Phospho-alpha-D-ribose 1-diphosphate (R03348, EC 2.4.2.19). Catalysed by nicotinate-nucleotide pyrophosphorylase (carboxylating): BsLM_2761.
4) Nicotinate D-ribonucleotide => Deamino-NAD+. ATP + Nicotinate D-ribonucleotide <=> Diphosphate + Deamino-NAD+ (R03005, EC 2.7.7.18). Catalysed by nicotinate-nucleotide adenylyltransferase: BsLM_2524.
5) Deamino-NAD+ => NAD+. ATP + Deamino-NAD+ + Ammonia <=> AMP + Diphosphate + NAD+ (R00189, EC 6.3.1.5). Catalysed by NAD+ synthase: BsLM_0326.

[Pantothenate biosynthesis, valine/L-aspartate => pantothenate (module M00119, complete in this genome)]
1) L-Valine <=> 3-Methyl-2-oxobutanoic acid. L-Valine + 2-Oxoglutarate <=> 3-Methyl-2-oxobutanoic acid + L-Glutamate (R01214, EC 2.6.1.42). Catalysed by branched-chain amino acid aminotransferase: BsLM_0244, BsLM_3894.
2) 3-Methyl-2-oxobutanoic acid => 2-Dehydropantoate. 5,10-Methylenetetrahydrofolate + 3-Methyl-2-oxobutanoic acid + H2O <=> Tetrahydrofolate + 2-Dehydropantoate (R01226, EC 2.1.2.11). Catalysed by 3-methyl-2-oxobutanoate hydroxymethyltransferase: BsLM_2186.
3) 2-Dehydropantoate => (R)-Pantoate. (R)-Pantoate + NADP+ <=> 2-Dehydropantoate + NADPH + H+ (R02472, EC 1.1.1.169). Catalysed by 2-dehydropantoate 2-reductase: BsLM_1534, BsLM_1609.
4) New starting compound: L-Aspartate => beta-Alanine. L-Aspartate <=> beta-Alanine + CO2 (R00489, EC 4.1.1.11). Catalysed by aspartate 1-decarboxylase: BsLM_2184.
5) (R)-Pantoate + beta-Alanine => Pantothenate. ATP + (R)-Pantoate + beta-Alanine <=> AMP + Diphosphate + Pantothenate (R02473, EC 6.3.2.1). Catalysed by pantoate--beta-alanine ligase: BsLM_2185.

[Coenzyme A biosynthesis, pantothenate => CoA (module M00120, complete in this genome)]
1) Pantothenate => D-4'-Phosphopantothenate. ATP + Pantothenate <=> ADP + D-4'-Phosphopantothenate (R03018, EC 2.7.1.33). Catalysed by type I pantothenate kinase: BsLM_2329; type III pantothenate kinase: BsLM_0075.
2) D-4'-Phosphopantothenate => (R)-4'-Phosphopantothenoyl-L-cysteine. CTP + D-4'-Phosphopantothenate + L-Cysteine <=> CMP + Diphosphate + (R)-4'-Phosphopantothenoyl-L-cysteine (R04231, EC 6.3.2.5). Catalysed by phosphopantothenoylcysteine decarboxylase / phosphopantothenate---cysteine ligase: BsLM_1668.
3) (R)-4'-Phosphopantothenoyl-L-cysteine => Pantetheine 4'-phosphate. (R)-4'-Phosphopantothenoyl-L-cysteine <=> Pantetheine 4'-phosphate + CO2 (R03269, EC 4.1.1.36). Catalysed by phosphopantothenoylcysteine decarboxylase / phosphopantothenate---cysteine ligase: BsLM_1668.
4) Pantetheine 4'-phosphate => Dephospho-CoA. ATP + Pantetheine 4'-phosphate <=> Diphosphate + Dephospho-CoA (R03035, EC 2.7.7.3). Catalysed by pantetheine-phosphate adenylyltransferase: BsLM_1599.
5) Dephospho-CoA => CoA. ATP + Dephospho-CoA <=> ADP + CoA (R00130, EC 2.7.1.24). Catalysed by dephospho-CoA kinase: BsLM_2885.

[Biotin biosynthesis, pimeloyl-ACP/CoA => biotin (module M00123, complete in this genome)]
1) Pimeloyl-[acyl-carrier protein] => 8-Amino-7-oxononanoate. Pimeloyl-[acyl-carrier protein] + L-Alanine <=> 8-Amino-7-oxononanoate + Acyl-carrier protein + CO2 (R10124, EC 2.3.1.47). Catalysed by 8-amino-7-oxononanoate synthase: BsLM_3006.
2) New starting compound: Pimeloyl-CoA => 8-Amino-7-oxononanoate. Pimeloyl-CoA + L-Alanine <=> 8-Amino-7-oxononanoate + CoA + CO2 (R03210, EC 2.3.1.47). Catalysed by 8-amino-7-oxononanoate synthase: BsLM_3006.
3) 8-Amino-7-oxononanoate => 7,8-Diaminononanoate. Reaction R03231. No gene is listed for this step.
Alternative to step 3: 8-Amino-7-oxononanoate => 7,8-Diaminononanoate. L-Lysine + 8-Amino-7-oxononanoate <=> L-2-Aminoadipate 6-semialdehyde + 7,8-Diaminononanoate (R10699, EC 2.6.1.105). Catalysed by lysine---8-amino-7-oxononanoate aminotransferase: BsLM_3007.
4) 7,8-Diaminononanoate => Dethiobiotin. ATP + 7,8-Diaminononanoate + CO2 <=> ADP + Orthophosphate + Dethiobiotin (R03182, EC 6.3.3.3). Catalysed by dethiobiotin synthetase: BsLM_3005.
5) Dethiobiotin => Biotin. Dethiobiotin + Sulfur donor + 2 S-Adenosyl-L-methionine + 2 e- + 2 H+ <=> Biotin + 2 L-Methionine + 2 5'-Deoxyadenosine (R01078, EC 2.8.1.6). Catalysed by biotin synthase: BsLM_3004.

[Molybdenum cofactor biosynthesis, GTP => molybdenum cofactor (module M00880, complete in this genome)]
1) GTP => (8S)-3',8-Cyclo-7,8-dihydroguanosine 5'-triphosphate. GTP + S-Adenosyl-L-methionine + Reduced acceptor <=> (8S)-3',8-Cyclo-7,8-dihydroguanosine 5'-triphosphate + 5'-Deoxyadenosine + L-Methionine + Acceptor (R09394, EC 4.1.99.22). Catalysed by GTP 3',8-cyclase: BsLM_3694.
2) (8S)-3',8-Cyclo-7,8-dihydroguanosine 5'-triphosphate => Precursor Z. (8S)-3',8-Cyclo-7,8-dihydroguanosine 5'-triphosphate + H2O <=> Precursor Z + Diphosphate (R11372, EC 4.6.1.17). Catalysed by cyclic pyranopterin monophosphate synthase: BsLM_0623.
